One subsystem of 727.972 (emmamglass/PATHGENN), a genome-scale metabolic model of Haemophilus influenzae: 4 reactions and 6 genes.
The model file names no subsystems; reactions are grouped by the subsystem or pathway that their identifiers have in BiGG, VMH, KEGG or MetaCyc, so a group may be only a fragment of its pathway.
Gene identifiers with a prefix, such as dfd:Desfe_0908, appear to be sequence matches in KEGG and can belong to other species.

1. Monoacylglycerol Acylhydrolase, EC 3.1.1.23, 3.1.1.79
   Glyceride + H2O ⇌ Glycerol + Carboxylic acid + H+  (cytosol)
   Genes: dfd:Desfe_0908

2. ATP:glycerol 3-phosphotransferase, EC 2.7.1.30
   ATP + Glycerol ⇌ ADP + H+ + Glycerol-3-phosphate  (cytosol)
   Genes: hin:HI0691

3. Phosphatidylglycerol:Membrane-Derived-Oligosaccharide-D-Glucose Glycerophosphotransferase, EC 2.7.8.20
   Diglucosyl-diacylglycerol + Phosphatidylglycerol ⇌ Glycerophosphoglycoglycerolipid + 1,2-Diacyl-sn-glycerol  (cytosol)
   Genes: cohn:KCTCHS21_57100 or rub:GBA63_06605 or bbev:BBEV_0094

4. ATP:1,2-diacylglycerol 3-phosphotransferase, EC 2.7.1.107
   ATP + 1,2-Diacyl-sn-glycerol ⇌ ADP + H+ + 1,2-diacyl-sn-glycerol 3-phosphate  (cytosol)
   Genes: hin:HI0335

Genes: dfd:Desfe_0908, cohn:KCTCHS21_57100, rub:GBA63_06605, bbev:BBEV_0094, hin:HI0691, hin:HI0335

Subsystem: Glycerolipid metabolism